BiGGr 562_58149: Citric Acid Cycle
Organism: Escherichia coli (genome 562.58149)
12 reactions and 21 genes.
The model file names no subsystems; reactions are grouped by the subsystem or pathway that their identifiers have in BiGG, VMH, KEGG or MetaCyc, so a group may be only a fragment of its pathway.

1. fumarate reductase (FRD3), EC 1.3.99.1
   2-demethylmenaquinol-8 + fumarate(2-) -> 2-demethylmenaquinone-8 + succinate(2-)  (cytosol)
   Genes: HGMBMBNG_04001 and HGMBMBNG_04002 and HGMBMBNG_04000 and HGMBMBNG_03999

2. succinyl-CoA synthetase (ADP-forming) (SUCOAS), EC 6.2.1.5
   ATP(4-) + coenzyme A(4-) + succinate(2-) <-> ADP(3-) + phosphate + succinyl-CoA(5-)  (cytosol)
   Genes: HGMBMBNG_03092 and HGMBMBNG_03093

3. fumarase (FUM), EC 4.2.1.2
   fumarate(2-) + H2O <-> (S)-malate(2-)  (cytosol)
   Genes: HGMBMBNG_02142 or HGMBMBNG_04034 or HGMBMBNG_02143

4. Malate dehydrogenase (menaquinone 8 as acceptor) (MDH3)
   (S)-malate(2-) + menaquinone-8 -> menaquinol-8 + oxaloacetate(2-)  (cytosol)
   Genes: HGMBMBNG_01547

5. fumarate reductase (FRD2)
   fumarate(2-) + menaquinol-8 -> menaquinone-8 + succinate(2-)  (cytosol)
   Genes: HGMBMBNG_04001 and HGMBMBNG_04002 and HGMBMBNG_04000 and HGMBMBNG_03999

6. citrate synthase (CS), EC 2.3.3.1, 2.3.3.16, 2.3.3.3
   acetyl-CoA(4-) + H2O + oxaloacetate(2-) -> citrate(3-) + coenzyme A(4-) + hydron  (cytosol)
   Genes: HGMBMBNG_03101

7. Citrate lyase (CITL), EC 4.1.3.6
   citrate(3-) -> acetate + oxaloacetate(2-)  (cytosol)
   Genes: HGMBMBNG_03200 and HGMBMBNG_03197 and HGMBMBNG_03198 and HGMBMBNG_03199

8. 2-Oxogluterate dehydrogenase (AKGDH), EC 1.2.1.52, 1.2.4.2, 1.8.1.4
   2-oxoglutarate(2-) + coenzyme A(4-) + NAD(1-) -> CO2 + NADH(2-) + succinyl-CoA(5-)  (cytosol)
   Genes: HGMBMBNG_03094 and HGMBMBNG_03637 and HGMBMBNG_03095

9. Malate dehydrogenase (ubiquinone 8 as acceptor) (MDH2)
   (S)-malate(2-) + ubiquinone-8 -> oxaloacetate(2-) + ubiquinol-8  (cytosol)
   Genes: HGMBMBNG_01547

10. malate oxidase (MOX), EC 1.1.5.4
   (S)-malate(2-) + dioxygen -> hydrogen peroxide + oxaloacetate(2-)  (cytosol)

11. aconitase (half-reaction B, Isocitrate hydro-lyase) (ACONTb), EC 4.2.1.3
   cis-aconitate(3-) + H2O <-> isocitrate(3-)  (cytosol)
   Genes: HGMBMBNG_03635 or HGMBMBNG_02442

12. isocitrate dehydrogenase (NADP) (ICDHyr), EC 1.1.1.42
   isocitrate(3-) + NADP(3-) <-> 2-oxoglutarate(2-) + CO2 + NADPH(4-)  (cytosol)
   Genes: HGMBMBNG_02563

Genes: HGMBMBNG_03101, HGMBMBNG_02563, HGMBMBNG_04001, HGMBMBNG_04002, HGMBMBNG_04000, HGMBMBNG_03999, HGMBMBNG_02142, HGMBMBNG_04034, HGMBMBNG_02143, HGMBMBNG_03200, HGMBMBNG_03197, HGMBMBNG_03198, HGMBMBNG_03199, HGMBMBNG_03094, HGMBMBNG_03637, HGMBMBNG_03095, HGMBMBNG_01547, HGMBMBNG_03092, HGMBMBNG_03093, HGMBMBNG_03635, HGMBMBNG_02442